Lipopolysaccharide Biosynthesis / Recycling in Pseudomonas putida KT2440
Subsystem of m9-EX_glc_e7.44-osmotic_stress_60minContext_Model (extrevaro/e-merlin), a genome-scale metabolic model of Pseudomonas putida KT2440. It holds 9 reactions and 8 genes.
The model file names no subsystems; reactions are grouped by the subsystem or pathway that their identifiers have in BiGG, VMH, KEGG or MetaCyc, so a group may be only a fragment of its pathway.

1. 3-deoxy -D-manno-octulosonic -acid 8-phosphate synthase, EC 2.5.1.55
   D-Arabinose 5-phosphate + H2O + Phosphoenolpyruvate -> 3-Deoxy-D-manno-octulosonate 8-phosphate + Phosphate  (cytosol)
   Genes: PP_1611 or PP_1807

2. 3-deoxy-manno-octulosonate-8-phosphatase, EC 3.1.3.45
   3-Deoxy-D-manno-octulosonate 8-phosphate + H2O -> 3-Deoxy-D-manno-2-octulosonate + Phosphate  (cytosol)
   Genes: PP_0956

3. 3-deoxy-manno-octulosonate cytidylyltransferase, EC 2.7.7.38
   CTP C9H12N3O14P3 + 3-Deoxy-D-manno-2-octulosonate -> CMP-3-deoxy-D-manno-octulosonate + Diphosphate  (cytosol)
   Genes: PP_1902

4. Sedoheptulose 7-phosphate isomerase, EC 5.3.1.28
   Sedoheptulose 7-phosphate -> D-Glycero-D-manno-heptose 7-phosphate  (cytosol)
   Genes: PP_1323

5. D-glycero-D-manno-heptose 7-phosphate kinase
   ATP C10H12N5O13P3 + D-Glycero-D-manno-heptose 7-phosphate -> ADP C10H12N5O10P2 + H+ + D-Glycero-D-manno-heptose 1,7-bisphosphate  (cytosol)
   Genes: PP_4934

6. D-glycero-D-manno-heptose 1,7-bisphosphate phosphatase
   D-Glycero-D-manno-heptose 1,7-bisphosphate + H2O -> D-Glycero-D-manno-heptose 1-phosphate + Phosphate  (cytosol)
   Genes: PP_0059

7. D-glycero-D-manno-hepose 1-phosphate adenyltransferase, EC 2.7.7.70
   ATP C10H12N5O13P3 + H+ + D-Glycero-D-manno-heptose 1-phosphate -> ADP-D-glycero-D-manno-heptose + Diphosphate  (cytosol)
   Genes: PP_4934

8. ADP-D-glycero-D-manno-heptose epimerase, EC 5.1.3.20
   ADP-D-glycero-D-manno-heptose -> ADP-L-glycero-D-manno-heptose  (cytosol)
   Genes: PP_0501

9. Undecaprenyl phosphate transport (cytoplasm to periplasm)
   Undecaprenyl phosphate [periplasm] -> Undecaprenyl phosphate [cytosol]

Genes: PP_4934, PP_0059, PP_1902, PP_0956, PP_1611, PP_1807, PP_1323, PP_0501